Propanoate metabolism in Pseudomonas citronellolis
Subsystem of Pseudomonas_citronellolis_P3B5_SEED_model (roschlec/phdproject), a genome-scale metabolic model of Pseudomonas citronellolis. It holds 14 reactions and 25 genes.
The model file names no subsystems; reactions are grouped by the subsystem or pathway that their identifiers have in BiGG, VMH, KEGG or MetaCyc, so a group may be only a fragment of its pathway.

1. 2S 3R 3 hydroxybutane 1 2 3 tricarboxylate pyruvate lyase succinate forming (rxn00289_c0), EC 4.1.3.30
   Methylisocitrate <-> Pyruvate + Succinate  (cytosol_0)
   Genes: fig|53408.12.peg.5152

2. Malonyl CoA pyruvate carboxytransferase (rxn00258_c0), EC 2.1.3.1
   Pyruvate + Malonyl-CoA <-> Acetyl-CoA + Oxaloacetate  (cytosol_0)
   Genes: fig|53408.12.peg.551 or fig|53408.12.peg.2094

3. (S)-2-Methyl-3-oxopropanoyl-CoA:pyruvate carboxyltransferase (rxn00678_c0), EC 2.1.3.1
   Pyruvate + D-methylmalonyl-CoA <-> Oxaloacetate + Propionyl-CoA  (cytosol_0)
   Genes: fig|53408.12.peg.2094 or fig|53408.12.peg.551

4. propanoyl CoA oxaloacetate C propanoyltransferase thioester hydrolysing 1 carboxyethyl forming (rxn00679_c0), EC 2.3.3.5, 4.1.3.31
   H2O + Oxaloacetate + Propionyl-CoA -> CoA + H+ + 2-Methylcitrate  (cytosol_0)
   Genes: fig|53408.12.peg.5153

5. 2-Hydroxybutane-1,2,3-tricarboxylate hydro-lyase (rxn03060_c0), EC 4.2.1.79
   2-Methylcitrate <-> H2O + cis-2-Methylaconitate  (cytosol_0)
   Genes: fig|53408.12.peg.5157 or fig|53408.12.peg.5154

6. (2S,3R)-3-Hydroxybutane-1,2,3-tricarboxylate hydro-lyase (rxn03061_c0), EC 4.2.1.99
   Methylisocitrate <-> H2O + cis-2-Methylaconitate  (cytosol_0)
   Genes: fig|53408.12.peg.2214

7. propanoyl CoA phosphate propanoyltransferase (rxn00670_c0), EC 2.3.1.-, 2.3.1.222, 2.3.1.8
   Phosphate + Propionyl-CoA <-> CoA + Propionyl phosphate  (cytosol_0)
   Genes: fig|53408.12.peg.5324 or fig|53408.12.peg.5112

8. ATP propanoate phosphotransferase (rxn00985_c0), EC 2.7.2.1, 2.7.2.15
   ATP + Propionate <-> ADP + Propionyl phosphate  (cytosol_0)
   Genes: fig|53408.12.peg.5111 or fig|53408.12.peg.5309

9. Propanoate:CoA ligase (ADP-forming) (rxn00669_c0), EC 6.2.1.13
   ATP + CoA + Propionate <-> ADP + Phosphate + Propionyl-CoA  (cytosol_0)
   Genes: (fig|53408.12.peg.1579 or fig|53408.12.peg.3713 or fig|53408.12.peg.5123 or fig|53408.12.peg.5380 or fig|53408.12.peg.5436) and unknown gene

10. 3 oxopropanoate NADP plus oxidoreductase CoA malonylating (rxn00532_c0), EC 1.2.1.-, 1.2.1.18, 1.2.1.75
   NADP + CoA + 3-Oxopropanoate <-> NADPH + H+ + Malonyl-CoA  (cytosol_0)
   Genes: (fig|53408.12.peg.1790 or fig|53408.12.peg.1504 or fig|53408.12.peg.1788) or (fig|53408.12.peg.4437 or fig|53408.12.peg.2651 or fig|53408.12.peg.418 or fig|53408.12.peg.2675)

11. ATP propanoate adenylyltransferase (rxn00986_c0), EC 6.2.1.1, 6.2.1.17
   PPi + Propionyladenylate -> ATP + Propionate  (cytosol_0)
   Genes: fig|53408.12.peg.3713 or fig|53408.12.peg.5123 or fig|53408.12.peg.1579 or fig|53408.12.peg.5380 or fig|53408.12.peg.5436

12. Propionyladenylate CoA propionyltransferase (rxn00675_c0), EC 6.2.1.1, 6.2.1.17
   CoA + Propionyladenylate -> AMP + H+ + Propionyl-CoA  (cytosol_0)
   Genes: fig|53408.12.peg.1579 or fig|53408.12.peg.5123 or fig|53408.12.peg.3713 or fig|53408.12.peg.5436 or fig|53408.12.peg.5380

13. 3 Oxopropanoate NAD plus oxidoreductase decarboxylating CoA acetylating (rxn02424_c0), EC 1.2.1.18
   NAD + CoA + 3-Oxo-2-methylpropanoate <-> NADH + H+ + L-methylmalonyl-CoA  (cytosol_0)
   Genes: fig|53408.12.peg.2675 or fig|53408.12.peg.2651 or fig|53408.12.peg.418 or fig|53408.12.peg.4437

14. 2-Hydroxybutyrate:NAD+ oxidoreductase (rxn00741_c0), EC 1.1.1.27
   NAD + 2-Hydroxybutyrate <-> NADH + H+ + 2-Oxobutyrate  (cytosol_0)
   Genes: fig|53408.12.peg.3317 or fig|53408.12.peg.5422